One subsystem of E. coli iJR904 (bioasp/meneco-pp), a genome-scale metabolic model of an organism or community that the file does not name: 3 reactions.
The model file names no subsystems; reactions are grouped by the subsystem or pathway that their identifiers have in BiGG, VMH, KEGG or MetaCyc, so a group may be only a fragment of its pathway.

- 3-Phosphohydroxypyruvate + glu-L -> 2-Oxoglutarate + pser-L in the cytosol. Phosphoserine transaminase (EC 2.6.1.52), no gene assigned.
- ser-L -> Pyruvate + Ammonium in the cytosol. L-serine deaminase (EC 4.3.1.15, 4.3.1.17, 4.3.1.19), no gene assigned.
- NAD+ + thr-L -> L-2-Amino-3-oxobutanoate + H+ + NADH in the cytosol. L-threonine dehydrogenase (EC 1.1.1.103), no gene assigned.

Subsystem: Glycine and Serine Metabolism